A KEGG organism pathway
Organism: Burkholderia mallei NCTC 10229 (Prokaryotes > Bacteria > Betaproteobacteria > Burkholderia) (part 1 of 3)
Genes are placed on KEGG's reference pathway by orthology. The organism may not use every step.

Reaction sequence 1:
1. L-Glutamate <=> L-Glutamyl-tRNA(Glu). tRNA(Glu) + L-Glutamate + ATP <=> L-Glutamyl-tRNA(Glu) + Diphosphate + AMP (R05578, EC 6.1.1.17). Catalysed by glutamyl-tRNA synthetase: gltX (BMA10229_A3210).
2. L-Glutamyl-tRNA(Glu) <=> (S)-4-Amino-5-oxopentanoate. L-Glutamyl-tRNA(Glu) + NADPH + H+ <=> (S)-4-Amino-5-oxopentanoate + tRNA(Glu) + NADP+ (R04109, EC 1.2.1.70). Catalysed by glutamyl-tRNA reductase: hemA (BMA10229_0971).
3. (S)-4-Amino-5-oxopentanoate <=> 5-Aminolevulinate. 5-Aminolevulinate <=> (S)-4-Amino-5-oxopentanoate (R02272, EC 5.4.3.8). Catalysed by glutamate-1-semialdehyde 2,1-aminomutase: BMA10229_1271, hemL (BMA10229_A2601).
4. 5-Aminolevulinate <=> Porphobilinogen. 2 5-Aminolevulinate <=> Porphobilinogen + 2 H2O (R00036, EC 4.2.1.24). Catalysed by porphobilinogen synthase: hemB (BMA10229_A1954).
5. Porphobilinogen <=> Hydroxymethylbilane. 4 Porphobilinogen + H2O <=> Hydroxymethylbilane + 4 Ammonia (R00084, EC 2.5.1.61). Catalysed by hydroxymethylbilane synthase: hemC (BMA10229_A3000).
6. Hydroxymethylbilane <=> Uroporphyrinogen III. Hydroxymethylbilane <=> Uroporphyrinogen III + H2O (R03165, EC 4.2.1.75). Catalysed by uroporphyrinogen III methyltransferase / synthase: BMA10229_A3001.
7. Uroporphyrinogen III <=> Coproporphyrinogen III. Uroporphyrinogen III <=> Coproporphyrinogen III + 4 CO2 (R03197, EC 4.1.1.37). Catalysed by uroporphyrinogen decarboxylase: hemE (BMA10229_A1580).
8. Coproporphyrinogen III <=> Protoporphyrinogen IX. Coproporphyrinogen III + Oxygen <=> Protoporphyrinogen IX + 2 CO2 + 2 H2O (R03220, EC 1.3.3.3). Catalysed by coproporphyrinogen III oxidase: hemF (BMA10229_A0794). Alternatively: Coproporphyrinogen III + 2 S-Adenosyl-L-methionine <=> Protoporphyrinogen IX + 2 CO2 + 2 L-Methionine + 2 5'-Deoxyadenosine (R06895, EC 1.3.98.3). Catalysed by oxygen-independent coproporphyrinogen III oxidase: hemN-2 (BMA10229_A2571), hemN-1 (BMA10229_A2893).
9. Protoporphyrinogen IX => Protoporphyrin. Protoporphyrinogen IX + 3 Oxygen <=> Protoporphyrin + 3 Hydrogen peroxide (R03222, EC 1.3.3.4). Catalysed by protoporphyrinogen/coproporphyrinogen III oxidase: BMA10229_0286. Alternatively: Protoporphyrinogen IX + 3 Acceptor <=> Protoporphyrin + 3 Reduced acceptor (R12605, EC 1.3.99.-). Catalysed by protoporphyrinogen IX oxidase: BMA10229_A1225.
10. Protoporphyrin <=> Heme. Protoporphyrin + Fe2+ <=> Heme + 2 H+ (R00310, EC 4.98.1.1). Catalysed by protoporphyrin/coproporphyrin ferrochelatase: hemH (BMA10229_A1104).

Reaction sequence 2:
1. Pyruvate <=> (S)-2-Acetolactate. (S)-2-Acetolactate + CO2 <=> 2 Pyruvate (R00226, EC 2.2.1.6). Catalysed by acetolactate synthase I/II/III large subunit: BMA10229_0589, BMA10229_1586, ilvB (BMA10229_A0753), BMA10229_A1548; acetolactate synthase I/III small subunit: ilvN (BMA10229_A0752).
2. (S)-2-Acetolactate <=> 3-Hydroxy-3-methyl-2-oxobutanoic acid (R05071, EC 1.1.1.86). Catalysed by ketol-acid reductoisomerase: BMA10229_2158, ilvC (BMA10229_A0751).
3. 3-Hydroxy-3-methyl-2-oxobutanoic acid <=> (R)-2,3-Dihydroxy-3-methylbutanoate. (R)-2,3-Dihydroxy-3-methylbutanoate + NADP+ <=> 3-Hydroxy-3-methyl-2-oxobutanoic acid + NADPH + H+ (R04440, EC 1.1.1.86). Catalysed by ketol-acid reductoisomerase: BMA10229_2158, ilvC.
* Alternative to steps 2-3: (S)-2-Acetolactate => (R)-2,3-Dihydroxy-3-methylbutanoate. (R)-2,3-Dihydroxy-3-methylbutanoate + NADP+ <=> (S)-2-Acetolactate + NADPH + H+ (R04439, EC 1.1.1.86). Catalysed by ketol-acid reductoisomerase: BMA10229_2158, ilvC.
4. (R)-2,3-Dihydroxy-3-methylbutanoate <=> 3-Methyl-2-oxobutanoic acid. (R)-2,3-Dihydroxy-3-methylbutanoate <=> 3-Methyl-2-oxobutanoic acid + H2O (R04441, EC 4.2.1.9). Catalysed by dihydroxy-acid dehydratase: ilvD (BMA10229_A2952).
5. 3-Methyl-2-oxobutanoic acid <=> L-Valine. L-Valine + 2-Oxoglutarate <=> 3-Methyl-2-oxobutanoic acid + L-Glutamate (R01214, EC 2.6.1.42). Catalysed by branched-chain amino acid aminotransferase: ilvE (BMA10229_A2421).
6. New starting compound: 2-Oxobutanoate <=> (S)-2-Aceto-2-hydroxybutanoate. Pyruvate + 2-Oxobutanoate <=> (S)-2-Aceto-2-hydroxybutanoate + CO2 (R08648, EC 2.2.1.6). Catalysed by acetolactate synthase I/II/III large subunit: BMA10229_0589, BMA10229_1586, ilvB, BMA10229_A1548; acetolactate synthase I/III small subunit: ilvN.
7. (S)-2-Aceto-2-hydroxybutanoate <=> (R)-3-Hydroxy-3-methyl-2-oxopentanoate (R05069, EC 1.1.1.86). Catalysed by ketol-acid reductoisomerase: BMA10229_2158, ilvC.
8. (R)-3-Hydroxy-3-methyl-2-oxopentanoate <=> (R)-2,3-Dihydroxy-3-methylpentanoate. (R)-2,3-Dihydroxy-3-methylpentanoate + NADP+ <=> (R)-3-Hydroxy-3-methyl-2-oxopentanoate + NADPH + H+ (R05068, EC 1.1.1.86). Catalysed by ketol-acid reductoisomerase: BMA10229_2158, ilvC.
9. (R)-2,3-Dihydroxy-3-methylpentanoate <=> (S)-3-Methyl-2-oxopentanoic acid. (R)-2,3-Dihydroxy-3-methylpentanoate <=> (S)-3-Methyl-2-oxopentanoic acid + H2O (R05070, EC 4.2.1.9). Catalysed by dihydroxy-acid dehydratase: ilvD.
10. (S)-3-Methyl-2-oxopentanoic acid <=> L-Isoleucine. L-Isoleucine + 2-Oxoglutarate <=> (S)-3-Methyl-2-oxopentanoic acid + L-Glutamate (R02199, EC 2.6.1.42). Catalysed by branched-chain amino acid aminotransferase: ilvE.

Reaction sequence 3 (genes listed for only part of it):
1. 5-Phospho-alpha-D-ribose 1-diphosphate <=> 1-(5-Phospho-D-ribosyl)-ATP. 1-(5-Phospho-D-ribosyl)-ATP + Diphosphate <=> ATP + 5-Phospho-alpha-D-ribose 1-diphosphate (R01071, EC 2.4.2.17). Catalysed by ATP phosphoribosyltransferase: hisG (BMA10229_A1787); ATP phosphoribosyltransferase regulatory subunit: hisZ (BMA10229_A0072).
2. 1-(5-Phospho-D-ribosyl)-ATP <=> Phosphoribosyl-AMP. 1-(5-Phospho-D-ribosyl)-ATP + H2O <=> Phosphoribosyl-AMP + Diphosphate (R04035, EC 3.6.1.31). Catalysed by phosphoribosyl-ATP pyrophosphohydrolase: hisE (BMA10229_A1796).
3. Phosphoribosyl-AMP <=> 5-(5-Phospho-D-ribosylaminoformimino)-1-(5-phosphoribosyl)-imidazole-4-carboxamide. Phosphoribosyl-AMP + H2O <=> 5-(5-Phospho-D-ribosylaminoformimino)-1-(5-phosphoribosyl)-imidazole-4-carboxamide (R04037, EC 3.5.4.19). Catalysed by phosphoribosyl-AMP cyclohydrolase: hisI (BMA10229_A1795).
4. 5-(5-Phospho-D-ribosylaminoformimino)-1-(5-phosphoribosyl)-imidazole-4-carboxamide <=> N-(5'-Phospho-D-1'-ribulosylformimino)-5-amino-1-(5''-phospho-D-ribosyl)-4-imidazolecarboxamide (R04640, EC 5.3.1.16). Catalysed by phosphoribosylformimino-5-aminoimidazole carboxamide ribotide isomerase: hisA (BMA10229_A1793).
5. N-(5'-Phospho-D-1'-ribulosylformimino)-5-amino-1-(5''-phospho-D-ribosyl)-4-imidazolecarboxamide <=> D-erythro-1-(Imidazol-4-yl)glycerol 3-phosphate. N-(5'-Phospho-D-1'-ribulosylformimino)-5-amino-1-(5''-phospho-D-ribosyl)-4-imidazolecarboxamide + L-Glutamine <=> D-erythro-1-(Imidazol-4-yl)glycerol 3-phosphate + 1-(5'-Phosphoribosyl)-5-amino-4-imidazolecarboxamide + L-Glutamate (R04558, EC 4.3.2.10). Catalysed by imidazole glycerol-phosphate synthase subunit HisF: hisF (BMA10229_A1794); imidazole glycerol-phosphate synthase subunit HisH: hisH (BMA10229_A1792).
6. D-erythro-1-(Imidazol-4-yl)glycerol 3-phosphate <=> 3-(Imidazol-4-yl)-2-oxopropyl phosphate. D-erythro-1-(Imidazol-4-yl)glycerol 3-phosphate <=> 3-(Imidazol-4-yl)-2-oxopropyl phosphate + H2O (R03457, EC 4.2.1.19). Catalysed by imidazoleglycerol-phosphate dehydratase: hisB (BMA10229_A1790).
7. 3-(Imidazol-4-yl)-2-oxopropyl phosphate <=> L-Histidinol phosphate. L-Histidinol phosphate + 2-Oxoglutarate <=> 3-(Imidazol-4-yl)-2-oxopropyl phosphate + L-Glutamate (R03243, EC 2.6.1.9). Catalysed by histidinol-phosphate aminotransferase: hisC-2 (BMA10229_A1499), hisC-1 (BMA10229_A1789).
8. L-Histidinol phosphate <=> L-Histidinol. Reaction R03013. No gene is listed for this step.
9. L-Histidinol <=> L-Histidinal. L-Histidinol + NAD+ <=> L-Histidinal + NADH + H+ (R03012, EC 1.1.1.23). Catalysed by histidinol dehydrogenase: hisD (BMA10229_A1788).
10. L-Histidinal <=> L-Histidine. L-Histidinal + H2O + NAD+ <=> L-Histidine + NADH + H+ (R01163, EC 1.1.1.23). Catalysed by histidinol dehydrogenase: hisD.

Reaction sequence 4:
1. Chorismate <=> 4-Hydroxybenzoate. 4-Hydroxybenzoate + Pyruvate <=> Chorismate (R01302, EC 4.1.3.40). Catalysed by chorismate lyase: BMA10229_A0858.
2. 4-Hydroxybenzoate + all-trans-Polyprenyl diphosphate <=> 4-Hydroxy-3-polyprenylbenzoate. all-trans-Polyprenyl diphosphate + 4-Hydroxybenzoate <=> 4-Hydroxy-3-polyprenylbenzoate + Diphosphate (R05000, EC 2.5.1.39). Catalysed by 4-hydroxybenzoate polyprenyltransferase: ubiA (BMA10229_A1173).
3. 4-Hydroxy-3-polyprenylbenzoate <=> 2-Polyprenylphenol. 2-Polyprenylphenol + CO2 <=> 4-Hydroxy-3-polyprenylbenzoate (R04985, EC 4.1.1.98). Catalysed by 4-hydroxy-3-polyprenylbenzoate decarboxylase: ubiD (BMA10229_A2591); flavin prenyltransferase: ubiX (BMA10229_0975).
4. 2-Polyprenylphenol <=> 2-Polyprenyl-6-hydroxyphenol. 2-Polyprenylphenol + NADPH + H+ + Oxygen <=> 2-Polyprenyl-6-hydroxyphenol + NADP+ + H2O (R08768, EC 1.14.13.240). Catalysed by 2-polyprenylphenol 6-hydroxylase: BMA10229_0949.
5. 2-Polyprenyl-6-hydroxyphenol <=> 2-Polyprenyl-6-methoxyphenol. 2-Polyprenyl-6-hydroxyphenol + S-Adenosyl-L-methionine <=> 2-Polyprenyl-6-methoxyphenol + S-Adenosyl-L-homocysteine (R08769, EC 2.1.1.222). Catalysed by 2-polyprenyl-6-hydroxyphenyl methylase / 3-demethylubiquinone-9 3-methyltransferase: ubiG (BMA10229_A0956).
6. 2-Polyprenyl-6-methoxyphenol <=> 2-Methoxy-6-all-trans-polyprenyl-1,4-benzoquinol. 2-Polyprenyl-6-methoxyphenol + Oxygen <=> 2-Methoxy-6-all-trans-polyprenyl-1,4-benzoquinol + H2O (R12658, EC 1.14.13.-). Catalysed by 2-octaprenyl-6-methoxyphenol hydroxylase: ubiH (BMA10229_A1134).
7. 2-Methoxy-6-all-trans-polyprenyl-1,4-benzoquinol <=> 5-Methoxy-2-methyl-3-(all-trans-polyprenyl)benzene-1,4-diol. S-Adenosyl-L-methionine + 2-Methoxy-6-all-trans-polyprenyl-1,4-benzoquinol <=> S-Adenosyl-L-homocysteine + 5-Methoxy-2-methyl-3-(all-trans-polyprenyl)benzene-1,4-diol (R09737, EC 2.1.1.201). Catalysed by demethylmenaquinone methyltransferase / 2-methoxy-6-polyprenyl-1,4-benzoquinol methylase: ubiE (BMA10229_A2318).
8. 5-Methoxy-2-methyl-3-(all-trans-polyprenyl)benzene-1,4-diol <=> 3-Demethylubiquinol. 5-Methoxy-2-methyl-3-(all-trans-polyprenyl)benzene-1,4-diol + Reduced acceptor + Oxygen <=> 3-Demethylubiquinol + Acceptor + H2O (R12067, EC 1.14.99.60). Catalysed by 3-demethoxyubiquinol 3-hydroxylase: BMA10229_A1341.
9. 3-Demethylubiquinol <=> Ubiquinol. S-Adenosyl-L-methionine + 3-Demethylubiquinol <=> S-Adenosyl-L-homocysteine + Ubiquinol (R12657, EC 2.1.1.64). Catalysed by 2-polyprenyl-6-hydroxyphenyl methylase / 3-demethylubiquinone-9 3-methyltransferase: ubiG.

Reaction sequence 5:
1. Chorismate <=> 4-Hydroxybenzoate. Reaction R01302 (BMA10229_A0858), as in step 1 of reaction sequence 4.
2. 4-Hydroxybenzoate + all-trans-Polyprenyl diphosphate <=> 4-Hydroxy-3-polyprenylbenzoate. Reaction R05000 (ubiA), as in step 2 of reaction sequence 4.
3. 4-Hydroxy-3-polyprenylbenzoate <=> 2-Polyprenylphenol. Reaction R04985 (ubiD, ubiX), as in step 3 of reaction sequence 4.
4. 2-Polyprenylphenol <=> 2-Polyprenyl-6-hydroxyphenol. 2-Polyprenylphenol + Prephenate + Acceptor <=> 2-Polyprenyl-6-hydroxyphenol + Phenylpyruvate + CO2 + Reduced acceptor (R13439, EC 1.97.1.15). Catalysed by 2-(all-trans-polyprenyl)phenol 6-hydroxylase (prephenate) UbiU: BMA10229_A2898; 2-(all-trans-polyprenyl)phenol 6-hydroxylase (prephenate) UbiV: BMA10229_A2899.
5. 2-Polyprenyl-6-hydroxyphenol <=> 2-Polyprenyl-6-methoxyphenol. Reaction R08769 (ubiG), as in step 5 of reaction sequence 4.
6. 2-Polyprenyl-6-methoxyphenol <=> 2-Methoxy-6-all-trans-polyprenyl-1,4-benzoquinol. 2-Polyprenyl-6-methoxyphenol + Prephenate + Acceptor <=> 2-Methoxy-6-all-trans-polyprenyl-1,4-benzoquinol + Phenylpyruvate + CO2 + Reduced acceptor (R13440, EC 1.97.1.15). Catalysed by 2-(all-trans-polyprenyl)phenol 6-hydroxylase (prephenate) UbiU: BMA10229_A2898; 2-(all-trans-polyprenyl)phenol 6-hydroxylase (prephenate) UbiV: BMA10229_A2899.
7. 2-Methoxy-6-all-trans-polyprenyl-1,4-benzoquinol <=> 5-Methoxy-2-methyl-3-(all-trans-polyprenyl)benzene-1,4-diol. Reaction R09737 (ubiE), as in step 7 of reaction sequence 4.
8. 5-Methoxy-2-methyl-3-(all-trans-polyprenyl)benzene-1,4-diol <=> 3-Demethylubiquinol. 5-Methoxy-2-methyl-3-(all-trans-polyprenyl)benzene-1,4-diol + Prephenate + Acceptor <=> 3-Demethylubiquinol + Phenylpyruvate + CO2 + Reduced acceptor (R13441, EC 1.97.1.15). Catalysed by 2-(all-trans-polyprenyl)phenol 6-hydroxylase (prephenate) UbiU: BMA10229_A2898; 2-(all-trans-polyprenyl)phenol 6-hydroxylase (prephenate) UbiV: BMA10229_A2899.
9. 3-Demethylubiquinol <=> Ubiquinol. Reaction R12657 (ubiG), as in step 9 of reaction sequence 4.

Reaction sequence 6:
1. Phosphoenolpyruvate + D-Erythrose 4-phosphate <=> 2-Dehydro-3-deoxy-D-arabino-heptonate 7-phosphate. Phosphoenolpyruvate + D-Erythrose 4-phosphate + H2O <=> 2-Dehydro-3-deoxy-D-arabino-heptonate 7-phosphate + Orthophosphate (R01826, EC 2.5.1.54). Catalysed by 3-deoxy-7-phosphoheptulonate synthase: BMA10229_0255, aroG (BMA10229_A1113).
2. 2-Dehydro-3-deoxy-D-arabino-heptonate 7-phosphate <=> 3-Dehydroquinate. 2-Dehydro-3-deoxy-D-arabino-heptonate 7-phosphate <=> 3-Dehydroquinate + Orthophosphate (R03083, EC 4.2.3.4). Catalysed by 3-dehydroquinate synthase: aroB (BMA10229_A1758).
3. 3-Dehydroquinate <=> 3-Dehydroshikimate. 3-Dehydroquinate <=> 3-Dehydroshikimate + H2O (R03084, EC 4.2.1.10). Catalysed by 3-dehydroquinate dehydratase II: aroQ-2 (BMA10229_2205), aroQ-1 (BMA10229_A1280).
4. 3-Dehydroshikimate <=> Shikimate. Shikimate + NADP+ <=> 3-Dehydroshikimate + NADPH + H+ (R02413, EC 1.1.1.25). Catalysed by shikimate dehydrogenase: aroE (BMA10229_A1274).
5. Shikimate <=> Shikimate 3-phosphate. ATP + Shikimate <=> ADP + Shikimate 3-phosphate (R02412, EC 2.7.1.71). Catalysed by shikimate kinase: aroK (BMA10229_A1757).
6. Shikimate 3-phosphate <=> 5-O-(1-Carboxyvinyl)-3-phosphoshikimate. Phosphoenolpyruvate + Shikimate 3-phosphate <=> Orthophosphate + 5-O-(1-Carboxyvinyl)-3-phosphoshikimate (R03460, EC 2.5.1.19). Catalysed by 3-phosphoshikimate 1-carboxyvinyltransferase: BMA10229_A0949, aroA (BMA10229_A2367), BMA10229_A2368.
7. 5-O-(1-Carboxyvinyl)-3-phosphoshikimate <=> Chorismate. 5-O-(1-Carboxyvinyl)-3-phosphoshikimate <=> Chorismate + Orthophosphate (R01714, EC 4.2.3.5). Catalysed by chorismate synthase: aroC (BMA10229_A0401).

Reaction sequence 7:
1. Chorismate <=> Anthranilate. Chorismate + Ammonia <=> Anthranilate + Pyruvate + H2O (R00985, EC 4.1.3.27). Catalysed by anthranilate synthase component I: trpE (BMA10229_0940); anthranilate synthase component II: trpG (BMA10229_0941). Alternatively: Chorismate + L-Glutamine <=> Anthranilate + Pyruvate + L-Glutamate (R00986, EC 4.1.3.27). Catalysed by anthranilate synthase component I: trpE; anthranilate synthase component II: trpG.
2. Anthranilate <=> N-(5-Phospho-D-ribosyl)anthranilate. N-(5-Phospho-D-ribosyl)anthranilate + Diphosphate <=> Anthranilate + 5-Phospho-alpha-D-ribose 1-diphosphate (R01073, EC 2.4.2.18). Catalysed by anthranilate phosphoribosyltransferase: trpD (BMA10229_0942).
3. N-(5-Phospho-D-ribosyl)anthranilate <=> 1-(2-Carboxyphenylamino)-1-deoxy-D-ribulose 5-phosphate (R03509, EC 5.3.1.24). Catalysed by phosphoribosylanthranilate isomerase: trpF (BMA10229_1856).
4. 1-(2-Carboxyphenylamino)-1-deoxy-D-ribulose 5-phosphate <=> Indoleglycerol phosphate. 1-(2-Carboxyphenylamino)-1-deoxy-D-ribulose 5-phosphate <=> Indoleglycerol phosphate + CO2 + H2O (R03508, EC 4.1.1.48). Catalysed by indole-3-glycerol phosphate synthase: trpC (BMA10229_0943).
5. Indoleglycerol phosphate <=> L-Tryptophan. L-Serine + Indoleglycerol phosphate <=> L-Tryptophan + D-Glyceraldehyde 3-phosphate + H2O (R02722, EC 4.2.1.20). Catalysed by tryptophan synthase alpha chain: trpA (BMA10229_1859); tryptophan synthase beta chain: trpB (BMA10229_1857).

Reaction sequence 8:
1. Acetyl-CoA + Oxaloacetate <=> Citrate. Citrate + CoA <=> Acetyl-CoA + H2O + Oxaloacetate (R00351, EC 2.3.3.1, 2.3.3.5). Catalysed by citrate synthase: gltA (BMA10229_1833); 2-methylcitrate synthase: BMA10229_1164.
2. Citrate <=> cis-Aconitate. Citrate <=> cis-Aconitate + H2O (R01325, EC 4.2.1.3). Catalysed by aconitate hydratase: acnA (BMA10229_1822).
3. cis-Aconitate <=> Isocitrate. Isocitrate <=> cis-Aconitate + H2O (R01900, EC 4.2.1.3). Catalysed by aconitate hydratase: acnA.
4. Isocitrate <=> Glyoxylate. Isocitrate <=> Succinate + Glyoxylate (R00479, EC 4.1.3.1). Catalysed by isocitrate/methylisocitrate lyase: aceA (BMA10229_A3224).
5. Acetyl-CoA + Glyoxylate <=> (S)-Malate. (S)-Malate + CoA <=> Acetyl-CoA + H2O + Glyoxylate (R00472, EC 2.3.3.9). Catalysed by malate synthase: aceB (BMA10229_A3220).
6. (S)-Malate <=> Oxaloacetate. (S)-Malate + NAD+ <=> Oxaloacetate + NADH + H+ (R00342, EC 1.1.1.37). Catalysed by malate dehydrogenase: mdh (BMA10229_1826).

Reaction sequence 9:
1. L-Aspartate <=> 4-Phospho-L-aspartate. ATP + L-Aspartate <=> ADP + 4-Phospho-L-aspartate (R00480, EC 2.7.2.4). Catalysed by aspartate kinase: BMA10229_A3161.
2. 4-Phospho-L-aspartate <=> L-Aspartate 4-semialdehyde. L-Aspartate 4-semialdehyde + Orthophosphate + NADP+ <=> 4-Phospho-L-aspartate + NADPH + H+ (R02291, EC 1.2.1.11). Catalysed by aspartate-semialdehyde dehydrogenase: asd (BMA10229_1853).
3. L-Aspartate 4-semialdehyde <=> L-Homoserine. L-Homoserine + NAD+ <=> L-Aspartate 4-semialdehyde + NADH + H+ (R01773, EC 1.1.1.3). Catalysed by homoserine dehydrogenase: hom (BMA10229_A0022). Alternatively: L-Homoserine + NADP+ <=> L-Aspartate 4-semialdehyde + NADPH + H+ (R01775, EC 1.1.1.3). Catalysed by homoserine dehydrogenase: hom.
4. L-Homoserine <=> O-Phospho-L-homoserine. ATP + L-Homoserine <=> ADP + O-Phospho-L-homoserine (R01771, EC 2.7.1.39). Catalysed by homoserine kinase type II: thrB (BMA10229_1681).
5. O-Phospho-L-homoserine <=> L-Threonine. O-Phospho-L-homoserine + H2O <=> L-Threonine + Orthophosphate (R01466, EC 4.2.3.1). Catalysed by threonine synthase: thrC (BMA10229_A0023).

Reaction sequence 10:
1. L-Valine <=> 3-Methyl-2-oxobutanoic acid. Reaction R01214 (ilvE), as in step 5 of reaction sequence 2.
2. 3-Methyl-2-oxobutanoic acid <=> 2-Dehydropantoate. 5,10-Methylenetetrahydrofolate + 3-Methyl-2-oxobutanoic acid + H2O <=> Tetrahydrofolate + 2-Dehydropantoate (R01226, EC 2.1.2.11). Catalysed by 3-methyl-2-oxobutanoate hydroxymethyltransferase: panB (BMA10229_A1095).
3. 2-Dehydropantoate <=> (R)-Pantoate. (R)-Pantoate + NADP+ <=> 2-Dehydropantoate + NADPH + H+ (R02472, EC 1.1.1.169). Catalysed by 2-dehydropantoate 2-reductase: panE_1 (BMA10229_A2482), panE_2 (BMA10229_A3341).
4. New starting compound: L-Aspartate <=> beta-Alanine. L-Aspartate <=> beta-Alanine + CO2 (R00489, EC 4.1.1.11). Catalysed by aspartate 1-decarboxylase: panD (BMA10229_A2974).
5. (R)-Pantoate + beta-Alanine <=> Pantothenate. ATP + (R)-Pantoate + beta-Alanine <=> AMP + Diphosphate + Pantothenate (R02473, EC 6.3.2.1). Catalysed by pantoate--beta-alanine ligase: panC (BMA10229_A2975).

Reaction sequence 11:
1. 3-Methyl-2-oxobutanoic acid + Acetyl-CoA <=> alpha-Isopropylmalate. alpha-Isopropylmalate + CoA <=> Acetyl-CoA + 3-Methyl-2-oxobutanoic acid + H2O (R01213, EC 2.3.3.13). Catalysed by 2-isopropylmalate synthase: leuA (BMA10229_A1484).
2. alpha-Isopropylmalate <=> (2R,3S)-3-Isopropylmalate. alpha-Isopropylmalate <=> 2-Isopropylmaleate + H2O (R03968, EC 4.2.1.33). Catalysed by 3-isopropylmalate/(R)-2-methylmalate dehydratase large subunit: leuC (BMA10229_1848); 3-isopropylmalate/(R)-2-methylmalate dehydratase small subunit: leuD (BMA10229_1850). Then: (2R,3S)-3-Isopropylmalate <=> 2-Isopropylmaleate + H2O (R04001, EC 4.2.1.33). Catalysed by 3-isopropylmalate/(R)-2-methylmalate dehydratase large subunit: leuC; 3-isopropylmalate/(R)-2-methylmalate dehydratase small subunit: leuD.
3. (2R,3S)-3-Isopropylmalate => 4-Methyl-2-oxopentanoate. (2R,3S)-3-Isopropylmalate + NAD+ <=> (2S)-2-Isopropyl-3-oxosuccinate + NADH + H+ (R04426, EC 1.1.1.85). Catalysed by 3-isopropylmalate dehydrogenase: leuB (BMA10229_1851). Then: 4-Methyl-2-oxopentanoate + CO2 <=> (2S)-2-Isopropyl-3-oxosuccinate (R01652). Non-enzymatic.

Reaction sequence 12:
1. D-Glucose 1-phosphate <=> dTDP-glucose. dTTP + D-Glucose 1-phosphate <=> Diphosphate + dTDP-glucose (R02328, EC 2.7.7.24). Catalysed by glucose-1-phosphate thymidylyltransferase: rfbA (BMA10229_A2754).
2. dTDP-glucose <=> dTDP-4-oxo-6-deoxy-D-glucose. dTDP-glucose <=> dTDP-4-oxo-6-deoxy-D-glucose + H2O (R06513, EC 4.2.1.46). Catalysed by dTDP-glucose 4,6-dehydratase: rfbB (BMA10229_A2753).
3. dTDP-4-oxo-6-deoxy-D-glucose <=> dTDP-4-dehydro-beta-L-rhamnose (R06514, EC 5.1.3.13). Catalysed by dTDP-4-dehydrorhamnose 3,5-epimerase: rfbC (BMA10229_A2755).
4. dTDP-4-dehydro-beta-L-rhamnose <=> dTDP-L-rhamnose. dTDP-L-rhamnose + NADP+ <=> dTDP-4-dehydro-beta-L-rhamnose + NADPH + H+ (R02777, EC 1.1.1.133). Catalysed by dTDP-4-dehydrorhamnose reductase: rfbD (BMA10229_A2756).

Reaction sequence 13:
1. Chorismate <=> Prephenate (R01715, EC 5.4.99.5). Catalysed by chorismate mutase: BMA10229_A1006; chorismate mutase / prephenate dehydratase: pheA (BMA10229_A0950).
2. Prephenate <=> Phenylpyruvate. Prephenate <=> Phenylpyruvate + H2O + CO2 (R01373, EC 4.2.1.51, 4.2.1.91). Catalysed by cyclohexadienyl dehydratase: pheC (BMA10229_A1581); chorismate mutase / prephenate dehydratase: pheA.
3. Phenylpyruvate <=> L-Phenylalanine. L-Phenylalanine + 2-Oxoglutarate <=> Phenylpyruvate + L-Glutamate (R00694, EC 2.6.1.57, 2.6.1.9). Catalysed by histidinol-phosphate aminotransferase: hisC-2, hisC-1; aromatic-amino-acid transaminase: tyrB-2 (BMA10229_0016), tyrB-1 (BMA10229_0798).

Reaction sequence 14 (genes listed for only part of it):
1. GTP <=> 2,5-Diamino-6-(5-phospho-D-ribosylamino)pyrimidin-4(3H)-one. GTP + 4 H2O <=> Formate + 2,5-Diamino-6-(5-phospho-D-ribosylamino)pyrimidin-4(3H)-one + 2 Orthophosphate (R00425, EC 3.5.4.25). Catalysed by GTP cyclohydrolase II: toxB (BMA10229_0379), ribA (BMA10229_0610); 3,4-dihydroxy 2-butanone 4-phosphate synthase / GTP cyclohydrolase II: ribBA (BMA10229_A2597).
2. 2,5-Diamino-6-(5-phospho-D-ribosylamino)pyrimidin-4(3H)-one <=> 5-Amino-6-(5'-phosphoribosylamino)uracil. 2,5-Diamino-6-(5-phospho-D-ribosylamino)pyrimidin-4(3H)-one + H2O <=> 5-Amino-6-(5'-phosphoribosylamino)uracil + Ammonia (R03459, EC 3.5.4.26). Catalysed by diaminohydroxyphosphoribosylaminopyrimidine deaminase / 5-amino-6-(5-phosphoribosylamino)uracil reductase: ribD (BMA10229_A2600).
3. 5-Amino-6-(5'-phosphoribosylamino)uracil <=> 5-Amino-6-(5'-phospho-D-ribitylamino)uracil. 5-Amino-6-(5'-phospho-D-ribitylamino)uracil + NADP+ <=> 5-Amino-6-(5'-phosphoribosylamino)uracil + NADPH + H+ (R03458, EC 1.1.1.193). Catalysed by diaminohydroxyphosphoribosylaminopyrimidine deaminase / 5-amino-6-(5-phosphoribosylamino)uracil reductase: ribD.
4. 5-Amino-6-(5'-phospho-D-ribitylamino)uracil <=> 5-Amino-6-(1-D-ribitylamino)uracil. Reaction R07280. No gene is listed for this step.
5. New starting compound: D-Ribulose 5-phosphate <=> L-3,4-Dihydroxybutan-2-one 4-phosphate. D-Ribulose 5-phosphate <=> L-3,4-Dihydroxybutan-2-one 4-phosphate + Formate (R07281, EC 4.1.99.12). Catalysed by 3,4-dihydroxy 2-butanone 4-phosphate synthase: ribB (BMA10229_A2362); 3,4-dihydroxy 2-butanone 4-phosphate synthase / GTP cyclohydrolase II: ribBA.
6. 5-Amino-6-(1-D-ribitylamino)uracil + L-3,4-Dihydroxybutan-2-one 4-phosphate <=> 6,7-Dimethyl-8-(D-ribityl)lumazine. 5-Amino-6-(1-D-ribitylamino)uracil + L-3,4-Dihydroxybutan-2-one 4-phosphate <=> 6,7-Dimethyl-8-(D-ribityl)lumazine + 2 H2O + Orthophosphate (R04457, EC 2.5.1.78). Catalysed by 6,7-dimethyl-8-ribityllumazine synthase: ribH (BMA10229_A2596).
7. 6,7-Dimethyl-8-(D-ribityl)lumazine <=> Riboflavin. 2 6,7-Dimethyl-8-(D-ribityl)lumazine <=> Riboflavin + 5-Amino-6-(1-D-ribitylamino)uracil (R00066, EC 2.5.1.9). Catalysed by riboflavin synthase: ribE (BMA10229_A2599).
8. Riboflavin <=> FMN. ATP + Riboflavin <=> ADP + FMN (R00549, EC 2.7.1.26). Catalysed by riboflavin kinase / FMN adenylyltransferase: ribF (BMA10229_A1032).
9. FMN <=> FAD. ATP + FMN <=> Diphosphate + FAD (R00161, EC 2.7.7.2). Catalysed by riboflavin kinase / FMN adenylyltransferase: ribF.

Reaction sequence 15 (genes listed for only part of it):
1. D-Glyceraldehyde 3-phosphate + Pyruvate <=> 1-Deoxy-D-xylulose 5-phosphate. Pyruvate + D-Glyceraldehyde 3-phosphate <=> 1-Deoxy-D-xylulose 5-phosphate + CO2 (R05636, EC 2.2.1.7). Catalysed by 1-deoxy-D-xylulose-5-phosphate synthase: dxs (BMA10229_1705).
2. 1-Deoxy-D-xylulose 5-phosphate <=> 2-C-Methyl-D-erythritol 4-phosphate. 2-C-Methyl-D-erythritol 4-phosphate + NADP+ <=> 1-Deoxy-D-xylulose 5-phosphate + NADPH + H+ (R05688, EC 1.1.1.267). Catalysed by 1-deoxy-D-xylulose-5-phosphate reductoisomerase: dxr (BMA10229_A3261).
3. 2-C-Methyl-D-erythritol 4-phosphate <=> 4-(Cytidine 5'-diphospho)-2-C-methyl-D-erythritol. 2-C-Methyl-D-erythritol 4-phosphate + CTP <=> 4-(Cytidine 5'-diphospho)-2-C-methyl-D-erythritol + Diphosphate (R05633, EC 2.7.7.60). Catalysed by 2-C-methyl-D-erythritol 4-phosphate cytidylyltransferase: ispD (BMA10229_A3319).
4. 4-(Cytidine 5'-diphospho)-2-C-methyl-D-erythritol <=> 2-Phospho-4-(cytidine 5'-diphospho)-2-C-methyl-D-erythritol. 4-(Cytidine 5'-diphospho)-2-C-methyl-D-erythritol + ATP <=> 2-Phospho-4-(cytidine 5'-diphospho)-2-C-methyl-D-erythritol + ADP (R05634, EC 2.7.1.148). Catalysed by 4-diphosphocytidyl-2-C-methyl-D-erythritol kinase: ispE (BMA10229_A1504).
5. 2-Phospho-4-(cytidine 5'-diphospho)-2-C-methyl-D-erythritol <=> 2-C-Methyl-D-erythritol 2,4-cyclodiphosphate. 2-Phospho-4-(cytidine 5'-diphospho)-2-C-methyl-D-erythritol <=> 2-C-Methyl-D-erythritol 2,4-cyclodiphosphate + CMP (R05637, EC 4.6.1.12). Catalysed by 2-C-methyl-D-erythritol 2,4-cyclodiphosphate synthase: ispF (BMA10229_A3320).
6. 2-C-Methyl-D-erythritol 2,4-cyclodiphosphate <=> 1-Hydroxy-2-methyl-2-butenyl 4-diphosphate. 2-C-Methyl-D-erythritol 2,4-cyclodiphosphate + 2 Reduced ferredoxin <=> 1-Hydroxy-2-methyl-2-butenyl 4-diphosphate + H2O + 2 Oxidized ferredoxin (R08689, EC 1.17.7.1). Catalysed by (E)-4-hydroxy-3-methylbut-2-enyl-diphosphate synthase: ispG (BMA10229_A0062). Alternatively: 1-Hydroxy-2-methyl-2-butenyl 4-diphosphate + H2O + Oxidized flavodoxin <=> 2-C-Methyl-D-erythritol 2,4-cyclodiphosphate + Reduced flavodoxin (R10859, EC 1.17.7.3). Catalysed by (E)-4-hydroxy-3-methylbut-2-enyl-diphosphate synthase: ispG.
7. 1-Hydroxy-2-methyl-2-butenyl 4-diphosphate <=> Isopentenyl diphosphate. 1-Hydroxy-2-methyl-2-butenyl 4-diphosphate + 2 Reduced ferredoxin + 2 H+ <=> Isopentenyl diphosphate + 2 Oxidized ferredoxin + H2O (R05884, EC 1.17.7.4). Catalysed by 4-hydroxy-3-methylbut-2-en-1-yl diphosphate reductase: ispH-1 (BMA10229_1266), ispH-2 (BMA10229_A1018).
8. Isopentenyl diphosphate <=> Dimethylallyl diphosphate. Reaction R01123. No gene is listed for this step.

Reaction sequence 16:
1. L-Aspartate <=> 4-Phospho-L-aspartate. Reaction R00480 (BMA10229_A3161), as in step 1 of reaction sequence 9.
2. 4-Phospho-L-aspartate <=> L-Aspartate 4-semialdehyde. Reaction R02291 (asd), as in step 2 of reaction sequence 9.
3. L-Aspartate 4-semialdehyde <=> (2S,4S)-4-Hydroxy-2,3,4,5-tetrahydrodipicolinate. L-Aspartate 4-semialdehyde + Pyruvate <=> (2S,4S)-4-Hydroxy-2,3,4,5-tetrahydrodipicolinate + H2O (R10147, EC 4.3.3.7). Catalysed by 4-hydroxy-tetrahydrodipicolinate synthase: BMA10229_A0869, dapA (BMA10229_A3137).

The pathway described above: Biosynthesis of secondary metabolites - Burkholderia mallei NCTC 10229
KEGG pathway bml01110
Class: Pathway map
